Metabolic pathways - Rhizosphaericola mali (part 2 of 7)
KEGG pathway arac01100
Organism: Rhizosphaericola mali (Prokaryotes > Bacteria > Bacteroidota > Rhizosphaericola)
The steps and any description are KEGG's general ones. This genome's genes are matched to them by orthology.

Heme biosynthesis, plants and bacteria, glutamate => heme (module M00121, complete in this genome):
2. L-Glutamyl-tRNA(Glu) <=> (S)-4-Amino-5-oxopentanoate. L-Glutamyl-tRNA(Glu) + NADPH + H+ <=> (S)-4-Amino-5-oxopentanoate + tRNA(Glu) + NADP+ (R04109, EC 1.2.1.70). Catalysed by glutamyl-tRNA reductase: hemA (E0W69_013195).
3. (S)-4-Amino-5-oxopentanoate <=> 5-Aminolevulinate. 5-Aminolevulinate <=> (S)-4-Amino-5-oxopentanoate (R02272, EC 5.4.3.8). Catalysed by glutamate-1-semialdehyde 2,1-aminomutase: hemL (E0W69_018810).
4. 5-Aminolevulinate <=> Porphobilinogen. 2 5-Aminolevulinate <=> Porphobilinogen + 2 H2O (R00036, EC 4.2.1.24). Catalysed by porphobilinogen synthase: hemB (E0W69_013170).
5. Porphobilinogen <=> Hydroxymethylbilane. 4 Porphobilinogen + H2O <=> Hydroxymethylbilane + 4 Ammonia (R00084, EC 2.5.1.61). Catalysed by hydroxymethylbilane synthase: hemC (E0W69_013190).
6. Hydroxymethylbilane <=> Uroporphyrinogen III. Hydroxymethylbilane <=> Uroporphyrinogen III + H2O (R03165, EC 4.2.1.75). Catalysed by uroporphyrinogen-III synthase: E0W69_013185, E0W69_015390.
7. Uroporphyrinogen III <=> Coproporphyrinogen III. Uroporphyrinogen III <=> Coproporphyrinogen III + 4 CO2 (R03197, EC 4.1.1.37). Catalysed by uroporphyrinogen decarboxylase: hemE (E0W69_013180).
8. Coproporphyrinogen III <=> Protoporphyrinogen IX. Coproporphyrinogen III + Oxygen <=> Protoporphyrinogen IX + 2 CO2 + 2 H2O (R03220, EC 1.3.3.3). Catalysed by coproporphyrinogen III oxidase: hemF (E0W69_013175).
9. Protoporphyrinogen IX <=> Protoporphyrin. Protoporphyrinogen IX + 3 Acceptor <=> Protoporphyrin + 3 Reduced acceptor (R12605, EC 1.3.99.-). Catalysed by protoporphyrinogen IX oxidase: E0W69_013155.
10. Protoporphyrin <=> Heme. Protoporphyrin + Fe2+ <=> Heme + 2 H+ (R00310, EC 4.98.1.1). Catalysed by protoporphyrin/coproporphyrin ferrochelatase: E0W69_013160.

Lysine biosynthesis, DAP aminotransferase pathway, aspartate => lysine (module M00527, complete in this genome):
1. L-Aspartate <=> 4-Phospho-L-aspartate. ATP + L-Aspartate <=> ADP + 4-Phospho-L-aspartate (R00480, EC 2.7.2.4). Catalysed by aspartate kinase: E0W69_003320, E0W69_007310; bifunctional aspartokinase / homoserine dehydrogenase 1: thrA (E0W69_002285).
2. 4-Phospho-L-aspartate <=> L-Aspartate 4-semialdehyde. L-Aspartate 4-semialdehyde + Orthophosphate + NADP+ <=> 4-Phospho-L-aspartate + NADPH + H+ (R02291, EC 1.2.1.11). Catalysed by aspartate-semialdehyde dehydrogenase: E0W69_018960.
3. L-Aspartate 4-semialdehyde <=> (2S,4S)-4-Hydroxy-2,3,4,5-tetrahydrodipicolinate. L-Aspartate 4-semialdehyde + Pyruvate <=> (2S,4S)-4-Hydroxy-2,3,4,5-tetrahydrodipicolinate + H2O (R10147, EC 4.3.3.7). Catalysed by 4-hydroxy-tetrahydrodipicolinate synthase: E0W69_002485.
4. (2S,4S)-4-Hydroxy-2,3,4,5-tetrahydrodipicolinate <=> 2,3,4,5-Tetrahydrodipicolinate. 2,3,4,5-Tetrahydrodipicolinate + NAD+ + H2O <=> (2S,4S)-4-Hydroxy-2,3,4,5-tetrahydrodipicolinate + NADH + H+ (R04198, EC 1.17.1.8). Catalysed by 4-hydroxy-tetrahydrodipicolinate reductase: dapB (E0W69_000620). Alternatively: 2,3,4,5-Tetrahydrodipicolinate + NADP+ + H2O <=> (2S,4S)-4-Hydroxy-2,3,4,5-tetrahydrodipicolinate + NADPH + H+ (R04199, EC 1.17.1.8). Catalysed by 4-hydroxy-tetrahydrodipicolinate reductase: dapB.
5. 2,3,4,5-Tetrahydrodipicolinate <=> LL-2,6-Diaminoheptanedioate. LL-2,6-Diaminoheptanedioate + 2-Oxoglutarate <=> 2,3,4,5-Tetrahydrodipicolinate + L-Glutamate + H2O (R07613, EC 2.6.1.83). Catalysed by LL-diaminopimelate aminotransferase: E0W69_011500.
6. LL-2,6-Diaminoheptanedioate <=> meso-2,6-Diaminoheptanedioate (R02735, EC 5.1.1.7). Catalysed by diaminopimelate epimerase: E0W69_004145.
7. meso-2,6-Diaminoheptanedioate <=> L-Lysine. meso-2,6-Diaminoheptanedioate <=> L-Lysine + CO2 (R00451, EC 4.1.1.20). Catalysed by diaminopimelate decarboxylase: lysA (E0W69_010940).

Deoxyribonucleotide biosynthesis, ADP/GDP/CDP/UDP => dATP/dGTP/dCTP/dUTP (module M00053, complete in this genome):
1. ADP <=> dADP. dADP + Thioredoxin disulfide + H2O <=> Thioredoxin + ADP (R02017, EC 1.17.4.1). Catalysed by ribonucleoside-diphosphate reductase alpha chain: nrdE (E0W69_011595); ribonucleoside-diphosphate reductase beta chain: nrdF (E0W69_011585).
2. dADP <=> dATP. ATP + dADP <=> ADP + dATP (R01137, EC 2.7.4.6). Catalysed by nucleoside-diphosphate kinase: E0W69_007240.
3. New starting compound: GDP <=> dGDP. dGDP + Thioredoxin disulfide + H2O <=> GDP + Thioredoxin (R02019, EC 1.17.4.1). Catalysed by ribonucleoside-diphosphate reductase alpha chain: nrdE; ribonucleoside-diphosphate reductase beta chain: nrdF.
4. dGDP <=> dGTP. ATP + dGDP <=> ADP + dGTP (R01857, EC 2.7.4.6). Catalysed by nucleoside-diphosphate kinase: E0W69_007240.
5. New starting compound: CDP <=> dCDP. dCDP + Thioredoxin disulfide + H2O <=> Thioredoxin + CDP (R02024, EC 1.17.4.1). Catalysed by ribonucleoside-diphosphate reductase alpha chain: nrdE; ribonucleoside-diphosphate reductase beta chain: nrdF.
6. dCDP <=> dCTP. ATP + dCDP <=> ADP + dCTP (R02326, EC 2.7.4.6). Catalysed by nucleoside-diphosphate kinase: E0W69_007240.
7. New starting compound: UDP <=> dUDP. dUDP + Thioredoxin disulfide + H2O <=> Thioredoxin + UDP (R02018, EC 1.17.4.1). Catalysed by ribonucleoside-diphosphate reductase alpha chain: nrdE; ribonucleoside-diphosphate reductase beta chain: nrdF.
8. dUDP <=> dUTP. ATP + dUDP <=> ADP + dUTP (R02331, EC 2.7.4.6). Catalysed by nucleoside-diphosphate kinase: E0W69_007240.

Gluconeogenesis, oxaloacetate => fructose-6P (module M00003, complete in this genome):
1. Oxaloacetate <=> Phosphoenolpyruvate. ATP + Oxaloacetate <=> ADP + Phosphoenolpyruvate + CO2 (R00341, EC 4.1.1.49). Catalysed by phosphoenolpyruvate carboxykinase (ATP): pckA (E0W69_001465).
2. Phosphoenolpyruvate <=> 2-Phospho-D-glycerate. Reaction R00658 (E0W69_003445), as in step 9 of module M00001.
3. 2-Phospho-D-glycerate <=> 3-Phospho-D-glycerate. Reaction R01518 (E0W69_010090, E0W69_002470), as in step 8 of module M00001.
4. 3-Phospho-D-glycerate <=> 3-Phospho-D-glyceroyl phosphate. Reaction R01512 (E0W69_012605), as in step 7 of module M00001.
5. 3-Phospho-D-glyceroyl phosphate <=> D-Glyceraldehyde 3-phosphate. Reaction R01061 (gap), as in step 6 of module M00001.
6. D-Glyceraldehyde 3-phosphate <=> Glycerone phosphate. Reaction R01015 (E0W69_012835), as in step 5 of module M00001.
7. Glycerone phosphate + D-Glyceraldehyde 3-phosphate <=> D-Fructose 1,6-bisphosphate. Reaction R01068 (fbaA, E0W69_018355), as in step 4 of module M00001.
8. D-Fructose 1,6-bisphosphate <=> D-Fructose 6-phosphate. D-Fructose 1,6-bisphosphate + H2O <=> D-Fructose 6-phosphate + Orthophosphate (R00762, EC 3.1.3.11). Catalysed by fructose-1,6-bisphosphatase I: E0W69_018045.

Tryptophan biosynthesis, chorismate => tryptophan (module M00023, complete in this genome):
1. Chorismate <=> Anthranilate. Chorismate + Ammonia <=> Anthranilate + Pyruvate + H2O (R00985, EC 4.1.3.27). Catalysed by anthranilate synthase component I: E0W69_004560; anthranilate synthase component II: E0W69_004570. Alternatively: Chorismate + L-Glutamine <=> Anthranilate + Pyruvate + L-Glutamate (R00986, EC 4.1.3.27). Catalysed by anthranilate synthase component I: E0W69_004560; anthranilate synthase component II: E0W69_004570.
2. Anthranilate <=> N-(5-Phospho-D-ribosyl)anthranilate. N-(5-Phospho-D-ribosyl)anthranilate + Diphosphate <=> Anthranilate + 5-Phospho-alpha-D-ribose 1-diphosphate (R01073, EC 2.4.2.18). Catalysed by anthranilate phosphoribosyltransferase: trpD (E0W69_004575).
3. N-(5-Phospho-D-ribosyl)anthranilate <=> 1-(2-Carboxyphenylamino)-1-deoxy-D-ribulose 5-phosphate (R03509, EC 5.3.1.24). Catalysed by phosphoribosylanthranilate isomerase: E0W69_004590.
4. 1-(2-Carboxyphenylamino)-1-deoxy-D-ribulose 5-phosphate <=> Indoleglycerol phosphate. 1-(2-Carboxyphenylamino)-1-deoxy-D-ribulose 5-phosphate <=> Indoleglycerol phosphate + CO2 + H2O (R03508, EC 4.1.1.48). Catalysed by indole-3-glycerol phosphate synthase: trpC (E0W69_004585).
5. Indoleglycerol phosphate <=> L-Tryptophan. L-Serine + Indoleglycerol phosphate <=> L-Tryptophan + D-Glyceraldehyde 3-phosphate + H2O (R02722, EC 4.2.1.20). Catalysed by tryptophan synthase alpha chain: E0W69_004610; tryptophan synthase beta chain: trpB (E0W69_004605).

Threonine biosynthesis, aspartate => homoserine => threonine (module M00018, complete in this genome):
1. L-Aspartate <=> 4-Phospho-L-aspartate. Reaction R00480 (E0W69_003320, E0W69_007310, thrA), as in step 1 of module M00527.
2. 4-Phospho-L-aspartate <=> L-Aspartate 4-semialdehyde. Reaction R02291 (E0W69_018960), as in step 2 of module M00527.
3. L-Aspartate 4-semialdehyde <=> L-Homoserine. L-Homoserine + NAD+ <=> L-Aspartate 4-semialdehyde + NADH + H+ (R01773, EC 1.1.1.3). Catalysed by homoserine dehydrogenase: E0W69_015395; bifunctional aspartokinase / homoserine dehydrogenase 1: thrA. Alternatively: L-Homoserine + NADP+ <=> L-Aspartate 4-semialdehyde + NADPH + H+ (R01775, EC 1.1.1.3). Catalysed by homoserine dehydrogenase: E0W69_015395; bifunctional aspartokinase / homoserine dehydrogenase 1: thrA.
4. L-Homoserine <=> O-Phospho-L-homoserine. ATP + L-Homoserine <=> ADP + O-Phospho-L-homoserine (R01771, EC 2.7.1.39). Catalysed by homoserine kinase: E0W69_002290.
5. O-Phospho-L-homoserine <=> L-Threonine. O-Phospho-L-homoserine + H2O <=> L-Threonine + Orthophosphate (R01466, EC 4.2.3.1). Catalysed by threonine synthase: thrC (E0W69_002295).

Lycopene biosynthesis, geranylgeranyl-PP => lycopene (module M00097, complete in this genome):
1. Geranylgeranyl diphosphate <=> Prephytoene diphosphate. 2 Geranylgeranyl diphosphate <=> Diphosphate + Prephytoene diphosphate (R02065, EC 2.5.1.32). Catalysed by 15-cis-phytoene synthase: E0W69_006370.
2. Prephytoene diphosphate <=> 15-cis-Phytoene. Prephytoene diphosphate <=> Diphosphate + 15-cis-Phytoene (R04218, EC 2.5.1.32). Catalysed by 15-cis-phytoene synthase: E0W69_006370.
3. 15-cis-Phytoene <=> 15,9'-dicis-Phytofluene. Reaction R09653. No gene is listed for this step.
4. 15,9'-dicis-Phytofluene <=> 9,15,9'-tricis-zeta-Carotene. Reaction R09654. No gene is listed for this step.
5. 9,15,9'-tricis-zeta-Carotene <=> 9,9'-dicis-zeta-Carotene. Reaction R09655. No gene is listed for this step.
6. 9,9'-dicis-zeta-Carotene <=> 7,9,9'-tricis-Neurosporene. Reaction R09656. No gene is listed for this step.
7. 7,9,9'-tricis-Neurosporene <=> 7,9,7',9'-tetracis-Lycopene. Reaction R09658. No gene is listed for this step.
8. 7,9,7',9'-tetracis-Lycopene <=> Lycopene. Reaction R07512. No gene is listed for this step.
9. From the product of step 2: 15-cis-Phytoene <=> all-trans-Phytofluene. 15-cis-Phytoene + Acceptor <=> all-trans-Phytofluene + Reduced acceptor (R09692, EC 1.3.99.28, 1.3.99.29, 1.3.99.31). Catalysed by phytoene desaturase: crtI (E0W69_006365).
10. all-trans-Phytofluene <=> all-trans-zeta-Carotene. all-trans-Phytofluene + Acceptor <=> all-trans-zeta-Carotene + Reduced acceptor (R04787, EC 1.3.99.28, 1.3.99.29, 1.3.99.31). Catalysed by phytoene desaturase: crtI.
11. all-trans-zeta-Carotene <=> all-trans-Neurosporene. all-trans-zeta-Carotene + Reduced acceptor + Oxygen <=> all-trans-Neurosporene + 2 H2O + Acceptor (R04798, EC 1.3.99.26, 1.3.99.28, 1.3.99.31). Catalysed by phytoene desaturase: crtI.
12. all-trans-Neurosporene <=> Lycopene. all-trans-Neurosporene + Reduced acceptor + Oxygen <=> Lycopene + Acceptor + 2 H2O (R04800, EC 1.3.99.26, 1.3.99.31). Catalysed by phytoene desaturase: crtI.

Menaquinone biosynthesis, futalosine pathway (module M00930, complete in this genome):
1. Chorismate <=> 3-[(1-Carboxyvinyl)oxy]benzoate. Chorismate <=> 3-[(1-Carboxyvinyl)oxy]benzoate + H2O (R10666, EC 4.2.1.151). Catalysed by chorismate dehydratase: E0W69_011000.
2. 3-[(1-Carboxyvinyl)oxy]benzoate <=> 6-Amino-6-deoxyfutalosine. S-Adenosyl-L-methionine + 3-[(1-Carboxyvinyl)oxy]benzoate + H2O <=> 6-Amino-6-deoxyfutalosine + L-Methionine + HCO3- (R10667, EC 2.5.1.120). Catalysed by aminodeoxyfutalosine synthase: mqnE (E0W69_005745).
3. 6-Amino-6-deoxyfutalosine <=> Futalosine. 6-Amino-6-deoxyfutalosine + H2O <=> Futalosine + Ammonia (R10695, EC 3.5.4.40). Catalysed by aminodeoxyfutalosine deaminase: E0W69_013485.
4. Futalosine <=> Dehypoxanthine futalosine. Futalosine + H2O <=> Dehypoxanthine futalosine + Hypoxanthine (R08587, EC 3.2.2.26). Catalysed by futalosine hydrolase: mqnB (E0W69_017700).
5. Dehypoxanthine futalosine <=> Cyclic dehypoxanthine futalosine. Dehypoxanthine futalosine + S-Adenosyl-L-methionine <=> Cyclic dehypoxanthine futalosine + 5'-Deoxyadenosine + L-Methionine (R08588, EC 1.21.98.1). Catalysed by cyclic dehypoxanthinyl futalosine synthase: mqnC (E0W69_010935).
6. Cyclic dehypoxanthine futalosine <=> 1,4-Dihydroxy-6-naphthoate. Cyclic dehypoxanthine futalosine <=> 1,4-Dihydroxy-6-naphthoate + Glycerone (R08589, EC 4.1.99.29). Catalysed by 5,8-dihydroxy-2-naphthoate synthase: E0W69_017690.

Guanine ribonucleotide biosynthesis, IMP => GDP,GTP (module M00050, complete in this genome):
1. IMP <=> Xanthosine 5'-phosphate. IMP + NAD+ + H2O <=> Xanthosine 5'-phosphate + NADH + H+ (R01130, EC 1.1.1.205). Catalysed by IMP dehydrogenase: guaB (E0W69_012125).
2. Xanthosine 5'-phosphate <=> GMP. ATP + Xanthosine 5'-phosphate + Ammonia <=> AMP + Diphosphate + GMP (R01230, EC 6.3.5.2). Catalysed by GMP synthase (glutamine-hydrolysing): guaA (E0W69_015560). Alternatively: ATP + Xanthosine 5'-phosphate + L-Glutamine + H2O <=> AMP + Diphosphate + GMP + L-Glutamate (R01231, EC 6.3.5.2). Catalysed by GMP synthase (glutamine-hydrolysing): guaA.
3. GMP <=> GDP. ATP + GMP <=> ADP + GDP (R00332, EC 2.7.4.8). Catalysed by guanylate kinase: E0W69_000810.
4. GDP <=> GTP. ATP + GDP <=> ADP + GTP (R00330, EC 2.7.4.6). Catalysed by nucleoside-diphosphate kinase: E0W69_007240.

Pyrimidine ribonucleotide biosynthesis, UMP => UDP/UTP,CDP/CTP (module M00052, complete in this genome):
1. UMP <=> UDP. ATP + UMP <=> ADP + UDP (R00158, EC 2.7.4.22). Catalysed by uridylate kinase: E0W69_018975.
2. UDP <=> UTP. ATP + UDP <=> ADP + UTP (R00156, EC 2.7.4.6). Catalysed by nucleoside-diphosphate kinase: E0W69_007240.
3. UTP <=> CTP. ATP + UTP + Ammonia <=> ADP + Orthophosphate + CTP (R00571, EC 6.3.4.2). Catalysed by CTP synthase: E0W69_000830. Alternatively: ATP + UTP + L-Glutamine + H2O <=> ADP + Orthophosphate + CTP + L-Glutamate (R00573, EC 6.3.4.2). Catalysed by CTP synthase: E0W69_000830.
4. CTP <=> CDP. ATP + CDP <=> ADP + CTP (R00570, EC 2.7.4.6). Catalysed by nucleoside-diphosphate kinase: E0W69_007240.

Histidine degradation, histidine => N-formiminoglutamate => glutamate (module M00045, complete in this genome):
1. L-Histidine <=> Urocanate. L-Histidine <=> Urocanate + Ammonia (R01168, EC 4.3.1.3). Catalysed by histidine ammonia-lyase: hutH (E0W69_010730).
2. Urocanate <=> 4-Imidazolone-5-propanoate. 4-Imidazolone-5-propanoate <=> Urocanate + H2O (R02914, EC 4.2.1.49). Catalysed by urocanate hydratase: E0W69_010720.
3. 4-Imidazolone-5-propanoate <=> N-Formimino-L-glutamate. 4-Imidazolone-5-propanoate + H2O <=> N-Formimino-L-glutamate (R02288, EC 3.5.2.7). Catalysed by imidazolonepropionase: hutI (E0W69_010725).
4. N-Formimino-L-glutamate <=> N-Formyl-L-glutamate. N-Formimino-L-glutamate + H2O <=> N-Formyl-L-glutamate + Ammonia (R02286, EC 3.5.3.13). Catalysed by formimidoylglutamate deiminase: hutF (E0W69_010710).
5. N-Formyl-L-glutamate <=> L-Glutamate. N-Formyl-L-glutamate + H2O <=> Formate + L-Glutamate (R00525, EC 3.5.1.68). Catalysed by N-formylglutamate deformylase: E0W69_010715.

NAD biosynthesis, aspartate => quinolinate => NAD (module M00115, complete in this genome):
1. L-Aspartate <=> Iminoaspartate. L-Aspartate + Oxygen <=> Iminoaspartate + Hydrogen peroxide (R00481, EC 1.4.3.16). Catalysed by L-aspartate oxidase: nadB (E0W69_000945).
2. Iminoaspartate <=> Quinolinate. Quinolinate + 2 H2O + Orthophosphate <=> Iminoaspartate + Glycerone phosphate (R04292, EC 2.5.1.72). Catalysed by quinolinate synthase: nadA (E0W69_017495).
3. Quinolinate <=> Nicotinate D-ribonucleotide. Nicotinate D-ribonucleotide + Diphosphate + CO2 <=> Quinolinate + 5-Phospho-alpha-D-ribose 1-diphosphate (R03348, EC 2.4.2.19). Catalysed by nicotinate-nucleotide pyrophosphorylase (carboxylating): nadC (E0W69_007215).
4. Nicotinate D-ribonucleotide <=> Deamino-NAD+. ATP + Nicotinate D-ribonucleotide <=> Diphosphate + Deamino-NAD+ (R03005, EC 2.7.7.18). Catalysed by nicotinate-nucleotide adenylyltransferase: E0W69_017520.
5. Deamino-NAD+ <=> NAD+. ATP + Deamino-NAD+ + L-Glutamine + H2O <=> AMP + Diphosphate + NAD+ + L-Glutamate (R00257, EC 6.3.5.1). Catalysed by NAD+ synthase (glutamine-hydrolysing): E0W69_018345.

Pantothenate biosynthesis, valine/L-aspartate => pantothenate (module M00119, complete in this genome):
1. L-Valine <=> 3-Methyl-2-oxobutanoic acid. Reaction R01214 (E0W69_019850), as in step 5 of module M00019.
2. 3-Methyl-2-oxobutanoic acid <=> 2-Dehydropantoate. 5,10-Methylenetetrahydrofolate + 3-Methyl-2-oxobutanoic acid + H2O <=> Tetrahydrofolate + 2-Dehydropantoate (R01226, EC 2.1.2.11). Catalysed by 3-methyl-2-oxobutanoate hydroxymethyltransferase: panB (E0W69_005765).
3. 2-Dehydropantoate <=> (R)-Pantoate. (R)-Pantoate + NADP+ <=> 2-Dehydropantoate + NADPH + H+ (R02472, EC 1.1.1.169). Catalysed by 2-dehydropantoate 2-reductase: E0W69_010075, E0W69_018845.
4. New starting compound: L-Aspartate <=> beta-Alanine. L-Aspartate <=> beta-Alanine + CO2 (R00489, EC 4.1.1.11). Catalysed by aspartate 1-decarboxylase: E0W69_012950; tyrosine decarboxylase / aspartate 1-decarboxylase: E0W69_002380.
5. (R)-Pantoate + beta-Alanine <=> Pantothenate. ATP + (R)-Pantoate + beta-Alanine <=> AMP + Diphosphate + Pantothenate (R02473, EC 6.3.2.1). Catalysed by pantoate--beta-alanine ligase: E0W69_004285.

Coenzyme A biosynthesis, pantothenate => CoA (module M00120, complete in this genome):
1. Pantothenate <=> D-4'-Phosphopantothenate. ATP + Pantothenate <=> ADP + D-4'-Phosphopantothenate (R03018, EC 2.7.1.33). Catalysed by type III pantothenate kinase: E0W69_016605.
2. D-4'-Phosphopantothenate <=> (R)-4'-Phosphopantothenoyl-L-cysteine. CTP + D-4'-Phosphopantothenate + L-Cysteine <=> CMP + Diphosphate + (R)-4'-Phosphopantothenoyl-L-cysteine (R04231, EC 6.3.2.5). Catalysed by phosphopantothenoylcysteine decarboxylase / phosphopantothenate---cysteine ligase: coaBC (E0W69_011970).
3. (R)-4'-Phosphopantothenoyl-L-cysteine <=> Pantetheine 4'-phosphate. (R)-4'-Phosphopantothenoyl-L-cysteine <=> Pantetheine 4'-phosphate + CO2 (R03269, EC 4.1.1.36). Catalysed by phosphopantothenoylcysteine decarboxylase / phosphopantothenate---cysteine ligase: coaBC.
4. Pantetheine 4'-phosphate <=> Dephospho-CoA. ATP + Pantetheine 4'-phosphate <=> Diphosphate + Dephospho-CoA (R03035, EC 2.7.7.3). Catalysed by pantetheine-phosphate adenylyltransferase: coaD (E0W69_019960).
5. Dephospho-CoA <=> CoA. ATP + Dephospho-CoA <=> ADP + CoA (R00130, EC 2.7.1.24). Catalysed by dephospho-CoA kinase: E0W69_015690.

Assimilatory sulfate reduction, sulfate => H2S (module M00176, complete in this genome):
1. Sulfate <=> Adenylyl sulfate. ATP + Sulfate <=> Diphosphate + Adenylyl sulfate (R00529, EC 2.7.7.4). Catalysed by sulfate adenylyltransferase subunit 1: E0W69_020030; sulfate adenylyltransferase subunit 2: cysD (E0W69_020035).
2. Adenylyl sulfate <=> 3'-Phosphoadenylyl sulfate. ATP + Adenylyl sulfate <=> ADP + 3'-Phosphoadenylyl sulfate (R00509, EC 2.7.1.25). Catalysed by adenylylsulfate kinase: cysC (E0W69_016645).
3. 3'-Phosphoadenylyl sulfate <=> Sulfite. Thioredoxin + 3'-Phosphoadenylyl sulfate <=> Thioredoxin disulfide + Sulfite + Adenosine 3',5'-bisphosphate (R02021, EC 1.8.4.8). Catalysed by phosphoadenosine phosphosulfate reductase: E0W69_020040.
4. Sulfite <=> Hydrogen sulfide. Hydrogen sulfide + 3 NADP+ + 3 H2O <=> Sulfite + 3 NADPH + 3 H+ (R00858, EC 1.8.1.2). Catalysed by sulfite reductase (NADPH) flavoprotein alpha-component: E0W69_017155. Alternatively: Hydrogen sulfide + 6 Oxidized ferredoxin + 3 H2O <=> Sulfite + 6 Reduced ferredoxin + 6 H+ (R00859, EC 1.8.7.1). Catalysed by sulfite reductase (ferredoxin): E0W69_007270.

Galacturonate degradation, bacteria, galacturonate => pyruvate + glyceraldehyde-3P (module M00631, complete in this genome):
1. D-Galacturonate <=> D-Tagaturonate (R01983, EC 5.3.1.12). Catalysed by glucuronate isomerase: uxaC (E0W69_007935), uxaC (E0W69_009145).
2. D-Tagaturonate <=> D-Altronate. D-Altronate + NAD+ <=> D-Tagaturonate + NADH + H+ (R02555, EC 1.1.1.58). Catalysed by tagaturonate reductase: E0W69_009135.
3. D-Altronate <=> 2-Dehydro-3-deoxy-D-gluconate. D-Altronate <=> 2-Dehydro-3-deoxy-D-gluconate + H2O (R01540, EC 4.2.1.7). Catalysed by altronate hydrolase: E0W69_009140, E0W69_010525.
4. 2-Dehydro-3-deoxy-D-gluconate <=> 2-Dehydro-3-deoxy-6-phospho-D-gluconate. ATP + 2-Dehydro-3-deoxy-D-gluconate <=> ADP + 2-Dehydro-3-deoxy-6-phospho-D-gluconate (R01541, EC 2.7.1.45). Catalysed by 2-dehydro-3-deoxygluconokinase: E0W69_009150.
5. 2-Dehydro-3-deoxy-6-phospho-D-gluconate <=> Pyruvate + D-Glyceraldehyde 3-phosphate. 2-Dehydro-3-deoxy-6-phospho-D-gluconate <=> D-Glyceraldehyde 3-phosphate + Pyruvate (R05605, EC 4.1.2.14). Catalysed by 2-dehydro-3-deoxyphosphogluconate aldolase / (4S)-4-hydroxy-2-oxoglutarate aldolase: E0W69_007210, E0W69_009155.

Adenine ribonucleotide biosynthesis, IMP => ADP,ATP (module M00049, complete in this genome):
1. IMP <=> N6-(1,2-Dicarboxyethyl)-AMP. GTP + IMP + L-Aspartate <=> GDP + Orthophosphate + N6-(1,2-Dicarboxyethyl)-AMP (R01135, EC 6.3.4.4). Catalysed by adenylosuccinate synthase: E0W69_016460.
2. N6-(1,2-Dicarboxyethyl)-AMP <=> AMP. N6-(1,2-Dicarboxyethyl)-AMP <=> Fumarate + AMP (R01083, EC 4.3.2.2). Catalysed by adenylosuccinate lyase: purB.
3. AMP <=> ADP. ATP + AMP <=> 2 ADP (R00127, EC 2.7.4.3). Catalysed by adenylate kinase: E0W69_014945.
4. ADP <=> ATP. ATP + NDP <=> ADP + Nucleoside triphosphate (R00331, EC 2.7.4.6). Catalysed by nucleoside-diphosphate kinase: E0W69_007240.

Polyamine biosynthesis, arginine => agmatine => putrescine => spermidine (module M00133, complete in this genome):
1. L-Arginine <=> Agmatine. L-Arginine <=> Agmatine + CO2 (R00566, EC 4.1.1.19). Catalysed by arginine decarboxylase: E0W69_003820.
2. Agmatine <=> Putrescine. Agmatine + H2O <=> Putrescine + Urea (R01157, EC 3.5.3.11). Catalysed by agmatinase: E0W69_001690.
3. New starting compound: S-Adenosyl-L-methionine <=> S-Adenosylmethioninamine. S-Adenosyl-L-methionine + H+ <=> S-Adenosylmethioninamine + CO2 (R00178, EC 4.1.1.50). Catalysed by S-adenosylmethionine decarboxylase: E0W69_000650.
4. S-Adenosylmethioninamine + Putrescine <=> Spermidine. S-Adenosylmethioninamine + Putrescine <=> 5'-Methylthioadenosine + Spermidine (R01920, EC 2.5.1.16). Catalysed by spermidine synthase: E0W69_000665.

CMP-KDO biosynthesis, ribulose-5P => CMP-KDO (module M00063, complete in this genome):
1. D-Ribulose 5-phosphate <=> D-Arabinose 5-phosphate. D-Arabinose 5-phosphate <=> D-Ribulose 5-phosphate (R01530, EC 5.3.1.13). Catalysed by arabinose-5-phosphate isomerase: E0W69_001830.
2. D-Arabinose 5-phosphate <=> 3-Deoxy-D-manno-octulosonate 8-phosphate. 3-Deoxy-D-manno-octulosonate 8-phosphate + Orthophosphate <=> Phosphoenolpyruvate + D-Arabinose 5-phosphate + H2O (R03254, EC 2.5.1.55). Catalysed by 2-dehydro-3-deoxyphosphooctonate aldolase (KDO 8-P synthase): kdsA (E0W69_003520).
3. 3-Deoxy-D-manno-octulosonate 8-phosphate <=> 3-Deoxy-D-manno-octulosonate. 3-Deoxy-D-manno-octulosonate 8-phosphate + H2O <=> 3-Deoxy-D-manno-octulosonate + Orthophosphate (R03350, EC 3.1.3.45). Catalysed by 3-deoxy-D-manno-octulosonate 8-phosphate phosphatase (KDO 8-P phosphatase): E0W69_003665.
4. 3-Deoxy-D-manno-octulosonate <=> CMP-3-deoxy-D-manno-octulosonate. CTP + 3-Deoxy-D-manno-octulosonate <=> Diphosphate + CMP-3-deoxy-D-manno-octulosonate (R03351, EC 2.7.7.38). Catalysed by 3-deoxy-manno-octulosonate cytidylyltransferase (CMP-KDO synthetase): kdsB (E0W69_002330).

Formaldehyde assimilation, ribulose monophosphate pathway (module M00345, complete in this genome):
1. D-Ribulose 5-phosphate + Formaldehyde <=> D-arabino-Hex-3-ulose 6-phosphate (R05338, EC 4.1.2.43). Catalysed by 3-hexulose-6-phosphate synthase: E0W69_006905.
2. D-arabino-Hex-3-ulose 6-phosphate <=> D-Fructose 6-phosphate (R05339, EC 5.3.1.27). Catalysed by 6-phospho-3-hexuloisomerase: hxlB (E0W69_006910).
3. D-Fructose 6-phosphate <=> D-Fructose 1,6-bisphosphate. Reaction R00756 (pfkA), as in step 3 of module M00001.
4. D-Fructose 1,6-bisphosphate <=> D-Glyceraldehyde 3-phosphate. Reaction R01068 (fbaA, E0W69_018355), as in step 4 of module M00001.

Glycine cleavage system (module M00621, complete in this genome):
1. Glycine + Lipoylprotein <=> [Protein]-S8-aminomethyldihydrolipoyllysine + CO2 (R03425, EC 1.4.4.2). Catalysed by glycine cleavage system P protein (glycine dehydrogenase): gcvP (E0W69_010210).
2. [Protein]-S8-aminomethyldihydrolipoyllysine + Tetrahydrofolate <=> Dihydrolipoylprotein + 5,10-Methylenetetrahydrofolate + Ammonia (R04125, EC 2.1.2.10). Catalysed by glycine cleavage system T protein (aminomethyltransferase): gcvT (E0W69_017440).
3. Dihydrolipoylprotein <=> Lipoylprotein. Dihydrolipoylprotein + NAD+ <=> Lipoylprotein + NADH + H+ (R03815, EC 1.8.1.4). Catalysed by dihydrolipoyl dehydrogenase: lpdA.
4. From the substrate of step 2: Glycine + Tetrahydrofolate <=> Ammonia + 5,10-Methylenetetrahydrofolate. Glycine + Tetrahydrofolate + NAD+ <=> 5,10-Methylenetetrahydrofolate + Ammonia + CO2 + NADH + H+ (R01221, EC 1.4.1.27). Catalysed by glycine cleavage system P protein (glycine dehydrogenase): gcvP; dihydrolipoyl dehydrogenase: lpdA; glycine cleavage system T protein (aminomethyltransferase): gcvT; glycine cleavage system H protein: gcvH (E0W69_018875).

Galactose degradation, Leloir pathway, galactose => alpha-D-glucose-1P (module M00632, complete in this genome):
1. D-Galactose <=> alpha-D-Galactose (R10619, EC 5.1.3.3). Catalysed by aldose 1-epimerase: E0W69_008240, E0W69_018760.
2. alpha-D-Galactose <=> alpha-D-Galactose 1-phosphate. ATP + alpha-D-Galactose <=> ADP + alpha-D-Galactose 1-phosphate (R01092, EC 2.7.1.6). Catalysed by galactokinase: E0W69_003715.
3. alpha-D-Galactose 1-phosphate + UDP-glucose <=> UDP-alpha-D-galactose + D-Glucose 1-phosphate. UDP-glucose + alpha-D-Galactose 1-phosphate <=> D-Glucose 1-phosphate + UDP-alpha-D-galactose (R00955, EC 2.7.7.12). Catalysed by UDPglucose--hexose-1-phosphate uridylyltransferase: E0W69_003710.
4. UDP-alpha-D-galactose <=> UDP-glucose. UDP-glucose <=> UDP-alpha-D-galactose (R00291, EC 5.1.3.2). Catalysed by UDP-glucose 4-epimerase: galE (E0W69_001745).

Leucine biosynthesis, 2-oxoisovalerate => 2-oxoisocaproate (module M00432, complete in this genome):
1. 3-Methyl-2-oxobutanoic acid + Acetyl-CoA <=> alpha-Isopropylmalate. alpha-Isopropylmalate + CoA <=> Acetyl-CoA + 3-Methyl-2-oxobutanoic acid + H2O (R01213, EC 2.3.3.13). Catalysed by 2-isopropylmalate synthase: E0W69_011025.
2. alpha-Isopropylmalate => (2R,3S)-3-Isopropylmalate. alpha-Isopropylmalate <=> 2-Isopropylmaleate + H2O (R03968, EC 4.2.1.33). Catalysed by 3-isopropylmalate/(R)-2-methylmalate dehydratase large subunit: leuC (E0W69_011030); 3-isopropylmalate/(R)-2-methylmalate dehydratase small subunit: leuD (E0W69_011045). Then: (2R,3S)-3-Isopropylmalate <=> 2-Isopropylmaleate + H2O (R04001, EC 4.2.1.33). Catalysed by 3-isopropylmalate/(R)-2-methylmalate dehydratase large subunit: leuC; 3-isopropylmalate/(R)-2-methylmalate dehydratase small subunit: leuD.
3. (2R,3S)-3-Isopropylmalate <=> 4-Methyl-2-oxopentanoate. (2R,3S)-3-Isopropylmalate + NAD+ <=> (2S)-2-Isopropyl-3-oxosuccinate + NADH + H+ (R04426, EC 1.1.1.85). Catalysed by 3-isopropylmalate dehydrogenase: leuB (E0W69_011055). Then: 4-Methyl-2-oxopentanoate + CO2 <=> (2S)-2-Isopropyl-3-oxosuccinate (R01652). Non-enzymatic.

Fatty acid biosynthesis, initiation (module M00082, complete in this genome):
1. Acetyl-CoA <=> Malonyl-CoA. ATP + Acetyl-CoA + HCO3- <=> ADP + Orthophosphate + Malonyl-CoA (R00742, EC 6.4.1.2). Catalysed by acetyl-CoA carboxylase, biotin carboxylase subunit: accC (E0W69_015670); acetyl-CoA carboxylase carboxyl transferase subunit alpha: E0W69_002490; acetyl-CoA carboxylase carboxyl transferase subunit beta: E0W69_005705; acetyl-CoA carboxylase biotin carboxyl carrier protein: accB (E0W69_015675).
2. Malonyl-CoA <=> Malonyl-[acyl-carrier protein]. Malonyl-CoA + Acyl-carrier protein <=> CoA + Malonyl-[acyl-carrier protein] (R01626, EC 2.3.1.39). Catalysed by [acyl-carrier-protein] S-malonyltransferase: fabD (E0W69_017470).
3. From the substrate of step 1: Acetyl-CoA <=> Acetyl-[acyl-carrier protein]. Reaction R01624. No gene is listed for this step.
4. Acetyl-[acyl-carrier protein] + Malonyl-[acyl-carrier protein] <=> Acetoacetyl-[acp]. Reaction R04355 (E0W69_017020, E0W69_017025, fabF), as in step 1 of module M00083.
* Alternative to steps 3-4: Acetyl-CoA + Malonyl-[acyl-carrier protein] <=> Acetoacetyl-[acp]. Acetyl-CoA + Malonyl-[acyl-carrier protein] <=> Acetoacetyl-[acp] + CoA + CO2 (R10707, EC 2.3.1.180). Catalysed by 3-oxoacyl-[acyl-carrier-protein] synthase III: E0W69_016165, E0W69_017300.

dTDP-L-Rha biosynthesis, Glc-1P => dTDP-L-Rha (module M00793, complete in this genome):
1. D-Glucose 1-phosphate <=> dTDP-glucose. dTTP + D-Glucose 1-phosphate <=> Diphosphate + dTDP-glucose (R02328, EC 2.7.7.24). Catalysed by glucose-1-phosphate thymidylyltransferase: rfbA (E0W69_011715), rfbA (E0W69_011730), E0W69_019975.
2. dTDP-glucose <=> dTDP-4-oxo-6-deoxy-D-glucose. dTDP-glucose <=> dTDP-4-oxo-6-deoxy-D-glucose + H2O (R06513, EC 4.2.1.46). Catalysed by dTDP-glucose 4,6-dehydratase: E0W69_004650, rfbB (E0W69_011705), rfbB (E0W69_011740).
3. dTDP-4-oxo-6-deoxy-D-glucose <=> dTDP-4-dehydro-beta-L-rhamnose (R06514, EC 5.1.3.13). Catalysed by dTDP-4-dehydrorhamnose 3,5-epimerase: rfbC (E0W69_011710), rfbC (E0W69_011735).
4. dTDP-4-dehydro-beta-L-rhamnose <=> dTDP-L-rhamnose. dTDP-L-rhamnose + NADP+ <=> dTDP-4-dehydro-beta-L-rhamnose + NADPH + H+ (R02777, EC 1.1.1.133). Catalysed by dTDP-4-dehydrorhamnose reductase: rfbD (E0W69_010200).

Lipoic acid biosynthesis, plants and bacteria, octanoyl-ACP => dihydrolipoyl-E2/H (module M00881, complete in this genome):
1. Octanoyl-[acp] <=> [Lipoyl-carrier protein E2]-N6-octanoyl-L-lysine. Octanoyl-[acp] + Lipoyl-carrier protein E2 <=> [Lipoyl-carrier protein E2]-N6-octanoyl-L-lysine + Acyl-carrier protein (R12427, EC 2.3.1.181). Catalysed by lipoyl(octanoyl) transferase: lipB (E0W69_015100).
